tarmodelcandida_based on seq (hongzhonglu/AlphaGEM): Fatty acid ester pathway
Organism: an organism or community that the file does not name
15 reactions and 9 genes.

1. alcohol acyltransferase (hexanoyl-CoA), EC 2.3.1.84
   ethanol + hexanoyl-CoA <=> CoA + ethyl hexanoate  (mitochondrion)
   Genes: A0A1D8PD05
   Note: added for FA ester pathways (PR #190)

2. alcohol acyltransferase (octanoyl-CoA), EC 2.3.1.84
   ethanol + octanoyl-CoA <=> CoA + ethyl octanoate  (mitochondrion)
   Genes: A0A1D8PD05
   Note: added for FA ester pathways (PR #190)

3. alcohol acyltransferase (butyryl-CoA), EC 2.3.1.84
   ethanol + butanoyl-CoA <=> CoA + ethyl butanoate  (mitochondrion)
   Genes: A0A1D8PD05
   Note: added for FA ester pathways (PR #190)

4. alcohol acyltransferase (decanoyl-CoA), EC 2.3.1.84
   ethanol + decanoyl-CoA <=> CoA + ethyl decanoate  (mitochondrion)
   Genes: A0A1D8PD05
   Note: added for FA ester pathways (PR #190)

5. pyruvate decarboxylase (aldedyde-forming), EC 4.1.1.1
   2-oxobutanoate + H+ => CO2 + propanal  (cytosol)
   Genes: P83779
   Note: added for FA ester pathways (PR #190)

6. aldehyde dehydrogenase (1-propanol, NAD), EC 1.1.1.-, 1.1.1.1, 1.1.1.284
   H+ + NADH + propanal => NAD + propanol  (cytosol)
   Genes: A0A1D8PU61 or O94038
   Note: added for FA ester pathways (PR #190)

7. aldehyde dehydrogenase (1-propanol, NADP), EC 1.1.1.-, 1.1.1.2
   H+ + NADPH + propanal => NADP(+) + propanol  (cytosol)
   Genes: Q5ADT3 or Q5AC33
   Note: added for FA ester pathways (PR #190)

8. 2-oxo acid decarboxylase, EC 4.1.1.1
   4-methylthio-2-oxobutanoate + H+ <=> CO2 + methional  (cytosol)
   Genes: A0A1D8PMC5
   Note: added for FA ester pathways (PR #190)

9. aldehyde dehydrogenase (methionol, NAD), EC 1.1.1.-, 1.1.1.1, 1.1.1.284
   H+ + NADH + methional => NAD + methionol  (cytosol)
   Genes: A0A1D8PU61 or O94038
   Note: added for FA ester pathways (PR #190)

10. aldehyde dehydrogenase (methionol, NADP), EC 1.1.1.-, 1.1.1.2
   H+ + NADPH + methional => NADP(+) + methionol  (cytosol)
   Genes: Q5ADT3 or Q5AC33
   Note: added for FA ester pathways (PR #190)

11. pyruvate decarboxylase (hydroxy-phenyl), EC 4.1.1.1
   3-(4-hydroxyphenyl)pyruvate + H+ => CO2 + (4-hydroxyphenyl)acetaldehyde  (cytosol)
   Genes: P83779
   Note: added for FA ester pathways (PR #190)

12. aldehyde dehydrogenase (tyrosol, NAD), EC 1.1.1.-, 1.1.1.1, 1.1.1.284
   H+ + NADH + (4-hydroxyphenyl)acetaldehyde => NAD + tyrosol  (cytosol)
   Genes: A0A1D8PU61 or O94038
   Note: added for FA ester pathways (PR #190)

13. aldehyde dehydrogenase (tyrosol, NADP), EC 1.1.1.-, 1.1.1.2
   H+ + NADPH + (4-hydroxyphenyl)acetaldehyde => NADP(+) + tyrosol  (cytosol)
   Genes: Q5ADT3 or Q5AC33
   Note: added for FA ester pathways (PR #190)

14. short-chain-fatty-acid-CoA ligase (propionate), EC 6.2.1.3
   ATP + CoA + propionate <=> AMP + diphosphate + propionyl-CoA  (compartment p)
   Genes: A0A1D8PHL1 or A0A1D8PU56
   Note: added for FA ester pathways (PR #190)

15. alcohol acyltransferase (propionyl-CoA), EC 2.3.1.84
   ethanol + propionyl-CoA <=> CoA + ethyl propionate  (mitochondrion)
   Genes: A0A1D8PD05
   Note: added for FA ester pathways (PR #190)